De Novo Triacylglycerol Biosynthesis TG(22:0/i-24:0/i-20:0) (PW144205)

Organism: Mus musculus
Category: Metabolic
Propagated by homology from PW037725

Reactions among these elements
1. Dihydroxyacetone phosphate + NADH => Glycerol 3-phosphate + NAD; enzyme: Glycerol-3-phosphate dehydrogenase [NAD(+)], cytoplasmic (Gpd1)
2. Docosanoyl-CoA + Glycerol 3-phosphate => Coenzyme A + LysoPA(22:0/0:0); enzyme: Glycerol-3-phosphate acyltransferase (Gpam)
3. LysoPA(22:0/0:0) + Isotetracosanoyl-CoA => Coenzyme A + PA(22:0/i-24:0); enzyme: 1-Acyl-sn-glycerol-3-phosphate acyltransferase (Agpat2)
4. PA(22:0/i-24:0) + Water => DG(22:0/i-24:0/0:0) + Phosphate; enzyme: Phosphatidate phosphatase (Lpin1)
5. DG(22:0/i-24:0/0:0) + Isoeicosanoyl-CoA => TG(22:0/i-24:0/i-20:0) + Coenzyme A; enzyme: Diacylglycerol O-acyltransferase

Proteins
Glycerol-3-phosphate dehydrogenase [NAD(+)], cytoplasmic (Gpd1, P13707); Glycerol-3-phosphate dehydrogenase [NAD(+)], cytoplasmic (Gpd1, Q5DTS5); Glycerol-3-phosphate acyltransferase; 1-acyl-sn-glycerol-3-phosphate acyltransferase

Genes in the diagram
Gpam, Agpat1, Lpin1, Dgat1

Metabolites
Coenzyme A; DG(22:0/i-24:0/0:0); Dihydroxyacetone phosphate; Docosanoyl-CoA; Glycerol 3-phosphate; Hydrogen Ion; Isoeicosanoyl-CoA; Isotetracosanoyl-CoA; LysoPA(22:0/0:0); NAD; NADH; PA(22:0/i-24:0); Phosphate; TG(22:0/i-24:0/i-20:0); Water

Summary
A triglyceride (TG, triacylglycerol, TAG, or triacylglyceride) is an ester derived from glycerol and three fatty acids. Triglycerides are the main constituents of body fat in humans and other animals, as well as vegetable fat. They are also present in the blood to enable the bidirectional transference of adipose fat and blood glucose from the liver, and are a major component of human skin oils. (Wikipedia) De novo biosynthesis of triglycerides is also known as the phosphatidic acid pathway, and it is mainly associated with the liver and adipose tissue. All membrane-localized enzymes are coloured dark green in the image. First, dihydroxyacetone phosphate (or glycerone phosphate) from glycolysis is used by the cytosolic enzyme glycerol-3-phosphate dehydrogenase [NAD(+)] to synthesize sn-glycerol 3-phosphate. Second, the mitochondrial outer membrane enzyme glycerol-3-phosphate acyltransferase esterifies an acyl-group to the sn-1 position of sn-glycerol 3-phosphate to form 1-acyl-sn-glycerol 3-phosphate (lysophosphatidic acid or LPA). The next three steps are localized to the endoplasmic reticulum membrane. The enzyme 1-acyl-sn-glycerol-3-phosphate acyltransferase converts LPA into phosphatidic acid (1,2-diacyl-sn-glycerol 3-phosphate) by esterifying an acyl-group to the sn-2 position of the glycerol backbone. Next, magnesium-dependent phosphatidate phosphatase catalyzes the conversion of phosphatidic acid into diacylglycerol. Last, the enzyme diacylglycerol O-acyltransferase synthesizes triacylglycerol from diacylglycerol and a fatty acyl-CoA.